Beta-alanine metabolism in Escherichia coli DEC11D
Subsystem of AGORA2 Escherichia coli DEC11D, a genome-scale metabolic model of Escherichia coli DEC11D, version 2.01. It holds 8 reactions and 18 genes.

reaction | equation | compartment | EC | gene rule | PMID
Aminobutyraldehyde Dehydrogenase | 4-Aminobutanal + H2O + NAD+ -> 4-Aminobutanoate + 2 H+ + NADH | cytosol | 1.2.1.-, 1.2.1.19, 1.2.1.3 | (WP_000153502.1 or WP_001075711.1 or WP_000115948.1 or WP_001435653.1) or BE97_RS15610 or (WP_001289165.1 or BE97_RS04925 or WP_000799956.1) or BE97_RS15725 | -
4-Aminobutyraldehyde:nad[c]+ oxidoreductase | 4-Aminobutanal + H2O + NADP+ <-> 4-Aminobutanoate + 2 H+ + NADPH | cytosol | 1.2.1.3 | WP_001435653.1 or WP_000115948.1 or WP_000153502.1 or WP_001075711.1 | -
Aspartate 1-Decarboxylase | L-aspartate + H+ -> beta-alanine + CO2 | cytosol | 4.1.1.11, 4.1.1.15 | 868189.3.506.peg | -
beta-Alanyl-N(pai)-methyl-L-histidine hydrolase | Anserine + H2O <-> 3-Methylhistidine + beta-alanine | cytosol | - | WP_000444561.1 | -
N-(D-1-carboxyethyl)-beta-alanine:NAD+ oxidoreductase(beta-alanine-forming) | beta-Alanopine + H2O + NAD+ <-> beta-alanine + H+ + NADH + Pyruvate | cytosol | - | WP_000624375.1 or BE97_RS22425 | -
N-Acetyl-beta-alanine amidohydrolase | H2O + N-Acetyl-beta-alanine <-> Acetate + beta-alanine | cytosol | - | WP_000271153.1 or WP_001298738.1 or BE97_RS19330 | -
beta-Alanyl-CoA cmmonia-lyase | beta-Alanyl-CoA <-> H+ + Ammonium + acryloyl-CoA(4-) | cytosol | - | WP_001230081.1 or BE97_RS02030 | -
Beta-Aminopropion Aldehyde:NAD+ Oxidoreductase | beta-Aminopropion aldehyde + H2O + NAD+ -> beta-alanine + 2 H+ + NADH | cytosol | - | (WP_001075711.1 or WP_000153502.1 or WP_001435653.1 or WP_000115948.1) or BE97_RS15725 | -

Genes: WP_000153502.1, WP_001075711.1, WP_000115948.1, WP_001435653.1, BE97_RS15610, WP_001289165.1, BE97_RS04925, WP_000799956.1, BE97_RS15725, 868189.3.506.peg, WP_001230081.1, BE97_RS02030, WP_000444561.1, WP_000624375.1, BE97_RS22425, WP_000271153.1, WP_001298738.1, BE97_RS19330